Purine catabolism in Escherichia coli Jurua 18 11
Subsystem of AGORA2 Escherichia coli Jurua 18 11, a genome-scale metabolic model of Escherichia coli Jurua 18 11, version 2.01. It holds 17 reactions and 24 genes.

1. 5aizc decarboxylase, EC 4.1.1.21
   5-amino-1-(5-phospho-D-ribosyl)imidazole-4-carboxylate + proton => 5-amino-1-(5-phospho-D-ribosyl)imidazole + Carbon dioxide  (cytosol)
   Genes: (ECJURUA1811_RS03060 and ECJURUA1811_RS03065) or ECJURUA1811_RS03060 or ECJURUA1811_RS03065

2. 5-Hydroxyisourate amidohydrolase
   5-Hydroxyisourate + Water <=> 5-Hydroxy-2-oxo-4-ureido-2,5-dihydro-1H-imidazole-5-carboxylate + proton  (cytosol)
   Genes: WP_001746794.1 or ECJURUA1811_RS06265

3. Adenosine Deaminase, EC 3.5.4.4
   Adenosine + Water + proton => Inosine + Ammonium  (cytosol)
   Genes: ECJURUA1811_RS08650 or WP_000567478.1

4. Purine-Nucleoside Phosphorylase (Inosine), EC 2.4.2.1, 2.4.2.15
   Inosine + hydrogenphosphate <=> Hypoxanthine + alpha-D-Ribose 1-phosphate  (cytosol)
   Genes: ECJURUA1811_RS24500 or ECJURUA1811_RS13145 or (WP_001363348.1 or WP_000224877.1)

5. Purine-Nucleoside Phosphorylase (Deoxyinosine), EC 2.4.2.1, 2.4.2.4
   Deoxyinosine + hydrogenphosphate <=> 2-Deoxy-D-ribose 1-phosphate + Hypoxanthine  (cytosol)
   Genes: ECJURUA1811_RS24500 or ECJURUA1811_RS13145 or (WP_001363348.1 or WP_000224877.1)

6. Purine-Nucleoside Phosphorylase (Deoxyadenosine), EC 2.4.2.1
   2-deoxyadenosine + hydrogenphosphate <=> 2-Deoxy-D-ribose 1-phosphate + Adenine  (cytosol)
   Genes: ECJURUA1811_RS24500 or ECJURUA1811_RS13145 or (WP_001363348.1 or WP_000224877.1)

7. Purine-Nucleoside Phosphorylase (Deoxyguanosine), EC 2.4.2.1, 2.4.2.4
   Deoxyguanosine + hydrogenphosphate <=> 2-Deoxy-D-ribose 1-phosphate + Guanine  (cytosol)
   Genes: ECJURUA1811_RS24500 or ECJURUA1811_RS13145 or (WP_001363348.1 or WP_000224877.1)

8. Guanine Deaminase, EC 3.5.4.3
   Guanine + Water + proton => Ammonium + Xanthine  (cytosol)
   Genes: (WP_001295158.1 or ECJURUA1811_RS15820) or (ECJURUA1811_RS08650 or WP_000567478.1)

9. Xanthine phosphoribosyltransferase, reversible, EC 2.4.2.22, 2.4.2.8
   Diphosphate + Xanthosine 5-phosphate <=> 5-Phospho-alpha-D-ribose 1-diphosphate + Xanthine  (cytosol)
   Genes: ECJURUA1811_RS00300 or ECJURUA1811_RS01815 or WP_001291992.1

10. Xanthine:NAD+ Oxidoreductase, EC 1.17.1.4
   Water + Nicotinamide adenine dinucleotide + Xanthine => proton + Nicotinamide adenine dinucleotide - reduced + Urate  (cytosol)
   Genes: ECJURUA1811_RS01925 or (ECJURUA1811_RS15735 and ECJURUA1811_RS15745 and ECJURUA1811_RS15740)

11. Purine-Nucleoside Phosphorylase (Guanosine), EC 2.4.2.1, 2.4.2.15
   Guanosine + hydrogenphosphate <=> Guanine + alpha-D-Ribose 1-phosphate  (cytosol)
   Genes: ECJURUA1811_RS24500 or ECJURUA1811_RS13145 or (WP_001363348.1 or WP_000224877.1)

12. Purine nucleoside:orthophosphate ribosyltransferase
   Nebularine + hydrogenphosphate <=> Purine + alpha-D-Ribose 1-phosphate  (cytosol)
   Genes: WP_001363348.1 or WP_000224877.1

13. adenosine hydrolase, EC 3.2.2.8
   Adenosine + Water => Adenine + D-ribose  (cytosol)
   Genes: ECJURUA1811_RS11975 or ECJURUA1811_RS24750

14. allantoinase, EC 3.5.2.5
   Allantoin + Water => allantoate + proton  (cytosol)
   Genes: ECJURUA1811_RS03010

15. 5-Nucleotidase (IMP), EC 3.1.3.5, 3.1.3.99
   Water + IMP => Inosine + hydrogenphosphate  (cytosol)
   Genes: ECJURUA1811_RS02885

16. ureidoglycolate dehydrogenase, EC 1.1.1.154
   Nicotinamide adenine dinucleotide + (-)-Ureidoglycolate => proton + Nicotinamide adenine dinucleotide - reduced + Oxalureate  (cytosol)
   Genes: ECJURUA1811_RS03035 or ECJURUA1811_RS03035

17. (S)-urdglyc[c]:nad[c]P+ oxidoreductase, EC 1.1.1.154
   Nicotinamide adenine dinucleotide phosphate + (-)-Ureidoglycolate <=> proton + Nicotinamide adenine dinucleotide phosphate - reduced + Oxalureate  (cytosol)
   Genes: ECJURUA1811_RS03035 or ECJURUA1811_RS03035

Genes: ECJURUA1811_RS03060, ECJURUA1811_RS03065, WP_001746794.1, ECJURUA1811_RS06265, ECJURUA1811_RS08650, WP_000567478.1, ECJURUA1811_RS11975, ECJURUA1811_RS24750, ECJURUA1811_RS03010, WP_001295158.1, ECJURUA1811_RS15820, ECJURUA1811_RS02885, WP_001363348.1, WP_000224877.1, ECJURUA1811_RS24500, ECJURUA1811_RS13145, ECJURUA1811_RS03035, ECJURUA1811_RS00300, ECJURUA1811_RS01815, WP_001291992.1, ECJURUA1811_RS01925, ECJURUA1811_RS15735, ECJURUA1811_RS15745, ECJURUA1811_RS15740